One subsystem of KBase model GCF_000832985.1, a genome-scale metabolic model of Priestia megaterium NBRC 15308 = ATCC 14581: 10 reactions and 10 genes.
The model file names no subsystems; reactions are grouped by the subsystem or pathway that their identifiers have in BiGG, VMH, KEGG or MetaCyc, so a group may be only a fragment of its pathway.

1. (S)-2-Aceto-2-hydroxybutanoate:NADP+ oxidoreductase (isomerizing), EC 1.1.1.86, 5.4.99.3
   2-Aceto-2-hydroxybutanoate <=> (R)-3-Hydroxy-3-methyl-2-oxopentanoate  (cytosol)
   Genes: BG04_RS08545

2. (R)-2,3-Dihydroxy-3-methylpentanoate:NADP+ oxidoreductase (isomerizing), EC 1.1.1.86
   NADP + 2,3-Dihydroxy-3-methylvalerate <=> NADPH + H+ + (R)-3-Hydroxy-3-methyl-2-oxopentanoate  (cytosol)
   Genes: BG04_RS08545

3. L-Valine:pyruvate aminotransferase, EC 2.6.1.66
   Pyruvate + L-Valine <=> L-Alanine + 3-Methyl-2-oxobutanoate  (cytosol)
   Genes: BG04_RS23515

4. acetyl-CoA:3-methyl-2-oxobutanoate C-acetyltransferase (thioester-hydrolysing, carboxymethyl-forming), EC 2.3.3.13, 4.1.3.12
   H2O + Acetyl-CoA + 3-Methyl-2-oxobutanoate => CoA + H+ + 2-Isopropylmalate  (cytosol)
   Genes: BG04_RS08540 and BG04_RS27345

5. 2-Isopropylmalate hydro-lyase, EC 4.2.1.33
   2-Isopropylmalate <=> H2O + 2-Isopropylmaleate  (cytosol)
   Genes: BG04_RS08525 or BG04_RS08530 or (BG04_RS08525 and BG04_RS08530)

6. 3-Isopropylmalate hydro-lyase, EC 4.2.1.33
   3-Isopropylmalate <=> H2O + 2-Isopropylmaleate  (cytosol)
   Genes: BG04_RS08525 or BG04_RS08530 or (BG04_RS08525 and BG04_RS08530)

7. 3-Isopropylmalate:NAD+ oxidoreductase, EC 1.1.1.85
   NAD + 3-Isopropylmalate <=> NADH + H+ + 2-isopropyl-3-oxosuccinate  (cytosol)
   Genes: BG04_RS19380 and BG04_RS08535

8. L-Isoleucine:NAD+ oxidoreductase(deaminating), EC 1.4.1.9
   H2O + NAD + L-Isoleucine <=> NADH + NH3 + H+ + 3MOP  (cytosol)
   Genes: BG04_RS06980

9. (R)-2,3-Dihydroxy-3-methylpentanoate hydro-lyase, EC 4.2.1.9
   2,3-Dihydroxy-3-methylvalerate => H2O + 3MOP  (cytosol)
   Genes: BG04_RS24415

10. (R)-2,3-Dihydroxy-3-methylbutanoate:NADP+ oxidoreductase (isomerizing), EC 1.1.1.86
   NADP + 2,3-Dihydroxy-isovalerate <=> NADPH + H+ + 2-Oxo-3-hydroxyisovalerate  (cytosol)
   Genes: BG04_RS08545

Genes: BG04_RS08540, BG04_RS27345, BG04_RS08545, BG04_RS23515, BG04_RS08525, BG04_RS08530, BG04_RS19380, BG04_RS08535, BG04_RS06980, BG04_RS24415

Subsystem: Valine, leucine and isoleucine biosynthesis